Urea cycle in Staphylococcus epidermidis NIHLM087
Subsystem of AGORA2 Staphylococcus epidermidis NIHLM087, a genome-scale metabolic model of Staphylococcus epidermidis NIHLM087, version 2.01. It holds 9 reactions and 14 genes.

1. N-acetylglutamate synthase (ACGS), EC 2.3.1.1
   Acetyl-CoA + L-glutamate -> N-acetyl-L-glutamate(2-) + CoA + H+  (cytosol)
   Genes: 979201.3.874_19_1.peg or 979201.3.874_19_1.peg

2. Acetylornithine deacetylase, reversible (ACODAr), EC 3.5.1.14, 3.5.1.16
   N(2)-acetyl-L-ornithine + H2O <-> Acetate + Ornithine  (cytosol)
   Genes: 979201.3.173_16.peg or 979201.3.872_8.peg

3. Glycine Amidinotransferase, Cytosolic (GLYAMDTRc), EC 2.1.4.1
   L-arginine + Glycine <-> guanidinoacetic acid + Ornithine  (cytosol)
   Genes: EQW00_RS05455 or HMPREF9993_RS07215

4. ornithine carbamoyltransferase (OCBT), EC 2.1.3.3
   Carbamoyl phosphate + Ornithine <-> L-citrulline + H+ + phosphate  (cytosol)
   Genes: 979201.3.1594_21.peg or 979201.3.1683_21.peg or 979201.3.1782_21.peg

5. L Citrulline N5 carbamoyldihydrolase (CITRHi)
   L-citrulline + H2O + 2 H+ -> CO2 + Ammonium + Ornithine  (cytosol)
   Genes: HMPREF9993_RS09770 or WP_002474159.1 or HMPREF9993_RS02020

6. Ornithine Decarboxylase (ORNDC), EC 4.1.1.17
   H+ + Ornithine -> CO2 + Putrescine  (cytosol)
   Genes: HMPREF9993_RS03740 or WP_002493631.1

7. Spermidine Synthase (SPMS), EC 2.5.1.16
   S-Adenosylmethioninamine + Putrescine -> 5-Methylthioadenosine + H+ + Spermidine  (cytosol)

8. N-acetyl-g-glutamyl-phosphate reductase (AGPR), EC 1.2.1.38
   2-acetamido-5-oxopentanoate + NADP+ + phosphate <-> N-acetyl-L-gamma-glutamyl phosphate(3-) + H+ + NADPH  (cytosol)
   Genes: 979201.3.873.peg

9. L-Glutamate 5-Semialdehyde Dehydratase (Spontaneous) (G5SADs)
   L-Glutamate 5-semialdehyde -> 1-Pyrroline-5-carboxylate + H2O + H+  (cytosol)